Cardiolipin Biosynthesis CL(16:1(9Z)/14:0/18:4(6Z,9Z,12Z,15Z)/14:0) (SMP0209422)

Organism: Homo sapiens
Category: Metabolite Pathway / Metabolic

Description
Cardiolipin (CL) is an important component of the inner mitochondrial membrane where it constitutes about 20% of the total lipid composition. It is essential for the optimal function of numerous enzymes that are involved in mitochondrial energy metabolism (Wikipedia). Cardiolipin biosynthesis occurs mainly in the mitochondria, but there also exists an alternative synthesis route for CDP-diacylglycerol that takes place in the endoplasmic reticulum. This second route may supplement this pathway. All membrane-localized enzymes are coloured dark green in the image. First, dihydroxyacetone phosphate (or glycerone phosphate) from glycolysis is used by the cytosolic enzyme glycerol-3-phosphate dehydrogenase [NAD(+)] to synthesize sn-glycerol 3-phosphate. Second, the mitochondrial outer membrane enzyme glycerol-3-phosphate acyltransferase esterifies an acyl-group to the sn-1 position of sn-glycerol 3-phosphate to form 1-acyl-sn-glycerol 3-phosphate (lysophosphatidic acid or LPA). Third, the enzyme 1-acyl-sn-glycerol-3-phosphate acyltransferase converts LPA into phosphatidic acid (PA or 1,2-diacyl-sn-glycerol 3-phosphate) by esterifying an acyl-group to the sn-2 position of the glycerol backbone. PA is then transferred to the inner mitochondrial membrane to continue cardiolipin synthesis. Fourth, magnesium-dependent phosphatidate cytidylyltransferase catalyzes the conversion of PA into CDP-diacylglycerol. Fifth, CDP-diacylglycerol--glycerol-3-phosphate 3-phosphatidyltransferase synthesizes phosphatidylglycerophosphate (PGP). Sixth, phosphatidylglycerophosphatase and protein-tyrosine phosphatase dephosphorylates PGP to form phosphatidylglycerol (PG). Last, cardiolipin synthase catalyzes the synthesis of cardiolipin by transferring a phosphatidyl group from a second CDP-diacylglycerol to PG. It requires a divalent metal cation cofactor.

Reactions among these elements
1. Dihydroxyacetone phosphate + NADH => Glycerol 3-phosphate + NAD; catalyst: Glycerol-3-phosphate dehydrogenase [NAD(+)], cytoplasmic (GPD1)

Proteins
Glycerol-3-phosphate dehydrogenase [NAD(+)], cytoplasmic (GPD1, P21695); 1-Acyl-sn-glycerol-3-phosphate acyltransferase epsilon (AGPAT5, Q9NUQ2); Phosphatidate cytidylyltransferase 2 (CDS2, O95674); CDP-diacylglycerol--glycerol-3-phosphate 3-phosphatidyltransferase, mitochondrial (PGS1, Q32NB8); Phosphatidylglycerophosphatase and protein-tyrosine phosphatase 1 (PTPMT1, Q8WUK0); Cardiolipin synthase (CRLS1, Q9UJA2); Glycerol-3-phosphate acyltransferase

Genes in the diagram
GPAM

Metabolites
CDP-DG(16:1(9Z)/14:0); Coenzyme A; Cytidine monophosphate; Cytidine triphosphate; Dihydroxyacetone phosphate; Glycerol 3-phosphate; Hydrogen Ion; LysoPA(16:1(9Z)/0:0); NAD; NADH; PA(16:1(9Z)/14:0); PG(16:0/16:0); PGP(16:1(9Z)/14:0); Phosphate; Pyrophosphate; Tetradecanoyl-CoA ; Water

References
PMID 16678169, PMID 21173190, PMID 22409430, PMID 16460752, PMID 24549054, PMID 7772607, PMID 14702039, PMID 17974005